SRR9206441.asm1 (Gibbons-Lab/2021_microbiome_course_data): Other Amino Acid Metabolism
Organism: an organism or community that the file does not name
3 reactions and 2 genes.
The model file names no subsystems; reactions are grouped by the subsystem or pathway that their identifiers have in BiGG, VMH, KEGG or MetaCyc, so a group may be only a fragment of its pathway.

1. Amidase, EC 3.5.1.4
   Acetamide + H2O -> Acetate + Ammonium  (cytosol)
   Genes: k141_1227_1

2. Choline dehydrogenase, EC 1.1.1.1
   Choline + NAD+ -> Betaine aldehyde + H+ + NADH  (cytosol)
   Genes: k141_2646_9

3. NH4OH dissociation
   H+ + Ammonium hydroxide <-> H2O + Ammonium  (cytosol)

Genes: k141_1227_1, k141_2646_9